Organism: Pseudomonas aeruginosa
Category: Metabolite Pathway / Metabolic
Propagated by homology from SMP0001706

Description
Phospholipids are membrane components in P. aeruginosa. All phospholipids contain sn-glycerol-3-phosphate esterified with fatty acids at the sn-1 and sn-2 positions. The reaction starts from a glycerone phosphate (dihydroxyacetone phosphate) produced in glycolysis. The glycerone phosphate is transformed into an sn-glycerol 3-phosphate (glycerol 3 phosphate) by NADPH-driven glycerol-3-phosphate dehydrogenase. sn-Glycerol 3-phosphate is transformed to a 1-acyl-sn-glycerol 3-phosphate (lysophosphatidic acid). This can be achieved by an sn-glycerol-3-phosphate acyltransferase that interacts either with a long-chain acyl-CoA or with an acyl-[acp]. The 1-acyl-sn-glycerol 3-phosphate is transformed into a 1,2-diacyl-sn-glycerol 3-phosphate (phosphatidic acid) through a 1-acylglycerol-3-phosphate O-acyltransferase. This compound is then converted into a CPD-diacylglycerol through a CTP phosphatidate cytididyltransferase. CPD-diacylglycerol can be transformed either into an L-1-phosphatidylserine or an L-1-phosphatidylglycerol-phosphate through a phosphatidylserine synthase or a phosphatidylglycerophosphate synthase, respectively. The L-1-phosphatidylserine transforms into L-1-phosphatidylethanolamine through a phosphatidylserine decarboxylase. On the other hand, L-1-phosphatidylglycerol-phosphate gets transformed into an L-1-phosphatidyl-glycerol through a phosphatidylglycerophosphatase. These 2 products combine to produce a cardiolipin and an ethanolamine. The L-1 phosphatidyl-glycerol can also interact with cardiolipin synthase resulting in a glycerol and a cardiolipin.

Proteins
Cardiolipin synthase A (clsA, B7V5T6); acyl-[acp]; Phosphatidylserine decarboxylase proenzyme (psd, A6VD70); Glycerol-3-phosphate acyltransferase (plsB, B7V2U0)

Metabolites
9,10-Methylenehexadecanoyl-CoA; CDP-DG(17:0cycw7/16:0); CDP-DG(19:0cycw7/17:0cycw7); CL(17:0cycw7/16:0/19:0cycw7/17:0cycw7); Carbon dioxide; Coenzyme A; Cytidine monophosphate; Cytidine triphosphate; Dihydroxyacetone phosphate; Ethanolamine; Glycerol; Glycerol 3-phosphate; Hydrogen Ion; L-Serine; LPA(17:0cycw7/0:0); NADP; NADPH; PA(17:0cycw7/16:0); PE(17:0cycw7/16:0); PG(17:0cycw7/16:0); PG(19:0cycw7/17:0cycw7); PGP(19:0cycw7/17:0cycw7); PS(17:0cycw7/16:0); Palmityl-CoA; Phosphate; Pyrophosphate; Water; a holo-[acyl-carrier protein]

Steps
1. Dihydroxyacetone phosphate + Hydrogen Ion + NADPH => NADP + Glycerol 3-phosphate; enzyme: glycerol-3-phosphate dehydrogenase (aerobic); EC 1.1.1.94
2. CDP-DG(19:0cycw7/17:0cycw7) + Glycerol 3-phosphate => Cytidine monophosphate + Hydrogen Ion + PGP(19:0cycw7/17:0cycw7); EC 2.7.8.5
3. Water + PGP(19:0cycw7/17:0cycw7) => PG(19:0cycw7/17:0cycw7) + Phosphate; enzyme: phosphatidylglycerophosphatase
4. PG(17:0cycw7/16:0) + PG(19:0cycw7/17:0cycw7) => CL(17:0cycw7/16:0/19:0cycw7/17:0cycw7) + Glycerol; enzyme: cardiolipin synthase (clsA); EC 2.7.8.-
5. 9,10-Methylenehexadecanoyl-CoA + Glycerol 3-phosphate => Coenzyme A + LPA(17:0cycw7/0:0); enzyme: Glycerol-3-phosphate acyltransferase (plsB)
6. LPA(17:0cycw7/0:0) + acyl-[acp] => a holo-[acyl-carrier protein] + PA(17:0cycw7/16:0); EC 2.3.1.51
7. Cytidine triphosphate + Hydrogen Ion + PA(17:0cycw7/16:0) => CDP-DG(17:0cycw7/16:0) + Pyrophosphate
8. CDP-DG(17:0cycw7/16:0) + L-Serine => Cytidine monophosphate + Hydrogen Ion + PS(17:0cycw7/16:0)
9. Hydrogen Ion + PS(17:0cycw7/16:0) => Carbon dioxide + PE(17:0cycw7/16:0); enzyme: Phosphatidylserine decarboxylase proenzyme (psd)
10. PE(17:0cycw7/16:0) + PG(19:0cycw7/17:0cycw7) => CL(17:0cycw7/16:0/19:0cycw7/17:0cycw7) + Ethanolamine
11. LPA(17:0cycw7/0:0) + Palmityl-CoA => Coenzyme A + PA(17:0cycw7/16:0)
12. acyl-[acp] + Glycerol 3-phosphate => LPA(17:0cycw7/0:0) + a holo-[acyl-carrier protein]; enzyme: Glycerol-3-phosphate acyltransferase (plsB); EC 2.3.1.15

Linked pathways
Glycolysis and Pyruvate Dehydrogenase (SMP0000807) via Dihydroxyacetone phosphate

References
PMID 17038190, PMID 28767643, PMID 8654980, PMID 10984043, PMID 19047519

Pathway: Phospholipid Biosynthesis CL(17:0cycw7/16:0/19:0cycw7/17:0cycw7) (SMP0122016, PW123324)